Aminosugar metabolism in Escherichia coli KTE124
Subsystem of AGORA2 Escherichia coli KTE124, a genome-scale metabolic model of Escherichia coli KTE124, version 2.01. It holds 18 reactions and 34 genes.

1. N-Acetylneuraminate lyase, EC 4.1.3.3
   N-acetylneuraminate -> N-acetyl-D-mannosamine + Pyruvate  (cytosol)
   Genes: (WP_001149834.1 or WIM_RS16300 or WIM_RS06810 or WP_000224714.1) or (WP_000224714.1 or WIM_RS06810 or WIM_RS16300 or WP_001149834.1)

2. N-Acetyl-D-Mannosamine Kinase, EC 2.7.1.60
   N-acetyl-D-mannosamine + ATP -> N-acetyl-D-mannosamine 6-phosphate(2-) + ADP + proton  (cytosol)
   Genes: WIM_RS16305 or WP_000209058.1 or WP_000629094.1 or WIM_RS06825

3. N-acetylmannosamine 6-phosphate epimerase, EC 5.1.3.9
   N-acetyl-D-mannosamine 6-phosphate(2-) <-> N-acetyl-D-glucosamine 6-phosphate(2-)  (cytosol)
   Genes: WIM_RS06820

4. Phosphoacetylglucosamine Mutase, EC 5.4.2.3
   N-acetyl-D-glucosamine 6-phosphate(2-) <-> N-Acetyl-D-glucosamine 1-phosphate  (cytosol)
   Genes: WP_000090568.1 or WP_000816471.1 or WIM_RS23200

5. UDP-N-Acetylglucosamine Diphosphorylase, EC 2.7.7.23
   N-Acetyl-D-glucosamine 1-phosphate + proton + UTP -> Diphosphate + UDP-N-acetyl-alpha-D-glucosamine(2-)  (cytosol)
   Genes: 1169381.3.4173_5_4.peg

6. UDP-N-acetylglucosamine 2-epimerase, EC 5.1.3.14
   UDP-N-acetyl-alpha-D-glucosamine(2-) <-> UDP-N-acetyl-D-mannosamine  (cytosol)
   Genes: WIM_RS03865 or WP_000866670.1

7. UDP-N-acetyl-D-mannosamine oxidoreductase, EC 1.1.1.336
   Water + 2 Nicotinamide adenine dinucleotide + UDP-N-acetyl-D-mannosamine -> 3 proton + 2 Nicotinamide adenine dinucleotide - reduced + UDP-N-acetyl-D-mannosaminouronate  (cytosol)
   Genes: WP_000006609.1 or WIM_RS03860

8. UDP-N-acetyl-D-glucosamine 2-epimerase (Hydrolysis), EC 3.2.1.183, 5.1.3.14, 5.1.3.7
   Water + UDP-N-acetyl-alpha-D-glucosamine(2-) <-> N-acetyl-D-mannosamine + proton + UDP  (cytosol)
   Genes: WIM_RS03865 or WP_000866670.1

9. N-Acetyl-D-mannosamine 6-phosphate hydrolase
   N-acetyl-D-mannosamine + hydrogenphosphate <-> N-acetyl-D-mannosamine 6-phosphate(2-) + Water  (cytosol)
   Genes: WP_001298457.1

10. UDP-N-Acetylglucosamine 4-Epimerase, EC 5.1.3.7
   UDP-N-acetyl-alpha-D-glucosamine(2-) <-> UDP-N-acetyl-D-galactosamine(2-)  (cytosol)
   Genes: WIM_RS19630 or (WIM_RS19630 or WP_001265443.1)

11. UDP-N-acetylglucosamine acyltransferase, EC 2.3.1.129
   (R)-3-Hydroxytetradecanoyl-[acyl-carrier protein] + UDP-N-acetyl-alpha-D-glucosamine(2-) <-> acyl carrier protein + UDP-3-O-(3-hydroxytetradecanoyl)-N-acetylglucosamine  (cytosol)
   Genes: WIM_RS22195 or WP_000565966.1

12. UDP-N-acetylglucosamine 1-carboxyvinyltransferase (EC 2.5.1.7)
   Phosphoenolpyruvate + UDP-N-acetyl-alpha-D-glucosamine(2-) <-> hydrogenphosphate + UDP-N-acetyl-3-O-(1-carboxyvinyl)-D-glucosamine  (cytosol)
   Genes: WIM_RS06955 or WP_000357259.1

13. N-Acetylglucosamine-6-Phosphate Deacetylase, EC 3.5.1.25
   N-acetyl-D-glucosamine 6-phosphate(2-) + Water -> Acetate + D-Glucosamine 6-phosphate  (cytosol)
   Genes: WIM_RS20010 or WP_001298321.1 or WP_000271154.1

14. Glucosamine-6-Phosphate Deaminase, EC 3.5.99.6
   D-Glucosamine 6-phosphate + Water -> D-Fructose 6-phosphate + Ammonium  (cytosol)
   Genes: WIM_RS20005 or WP_000766877.1 or WP_001237080.1

15. Glutamine-Fructose-6-Phosphate Transaminase, EC 2.6.1.16
   D-Fructose 6-phosphate + L-glutamine -> D-Glucosamine 6-phosphate + L-glutamate  (cytosol)
   Genes: 1169381.3.4172.peg

16. Hexosaminidase, EC 3.2.1.52
   N,N-diacetylchitobiose + Water <-> 2 N-acetyl-D-glucosamine  (cytosol)
   Genes: WP_000529307.1

17. UDPglucosamine 4-epimerase
   UDP-glucosamine <-> UDP-galactosamine  (cytosol)
   Genes: WP_001265443.1 or WIM_RS19630

18. Hexokinase (D-Glucosamine:ATP), EC 2.7.1.1, 2.7.1.8
   ATP + D-Glucosamine -> ADP + D-Glucosamine 6-phosphate + proton  (cytosol)
   Genes: WP_001207098.1 or WIM_RS11890